Nucleotide Salvage Pathway in Barnesiella viscericola DSM 18177 C46 DSM 18177
Subsystem of EMBL GEMs Barnesiella viscericola DSM 18177 C46 DSM 18177, a genome-scale metabolic model of Barnesiella viscericola DSM 18177 C46 DSM 18177. It holds 84 reactions and 35 genes.
The model file names no subsystems; reactions are grouped by the subsystem or pathway that their identifiers have in BiGG, VMH, KEGG or MetaCyc, so a group may be only a fragment of its pathway.

reaction | equation | compartment | EC | gene rule | PMID
Adenylate kinase | AMP + ATP <-> 2 ADP | cytosol | 2.7.4.3 | BARVI_RS06105 | -
Adentylate kinase (GTP) | AMP + GTP <-> ADP + GDP | cytosol | 2.7.4.4 | gmk or BARVI_RS06105 | -
ADPribose diphosphatase | ADPribose + H2O -> AMP + 2 H+ + Alpha-D-Ribose 5-phosphate | cytosol | 3.6.1.13 | BARVI_RS10600 | -
AMP nucleosidase | AMP + H2O -> Adenine + Alpha-D-Ribose 5-phosphate | cytosol | 3.2.2.4 | BARVI_RS01035 | -
Adenine phosphoribosyltransferase | Adenine + 5-Phospho-alpha-D-ribose 1-diphosphate -> AMP + Diphosphate | cytosol | 2.4.2.8 | BARVI_RS07260 | -
Purine-nucleoside phosphorylase (Adenosine) | Adenosine + Phosphate <-> Adenine + Alpha-D-Ribose 1-phosphate | cytosol | 2.4.2.1 | BARVI_RS03920 | -
Purine-nucleoside phosphorylase (Deoxyadenosine) | Deoxyadenosine + Phosphate <-> 2-Deoxy-D-ribose 1-phosphate + Adenine | cytosol | 2.4.2.1 | BARVI_RS03920 | -
Deoxyuridine phosphorylase | Deoxyuridine + Phosphate <-> 2-Deoxy-D-ribose 1-phosphate + Uracil | cytosol | 2.4.2.4 | BARVI_RS03920 | -
Purine-nucleoside phosphorylase (Deoxyguanosine) | Deoxyguanosine + Phosphate <-> 2-Deoxy-D-ribose 1-phosphate + Guanine | cytosol | 2.4.2.4 | BARVI_RS03920 | -
Purine-nucleoside phosphorylase (Deoxyinosine) | Deoxyinosine + Phosphate <-> 2-Deoxy-D-ribose 1-phosphate + Hypoxanthine | cytosol | 2.4.2.4 | BARVI_RS03920 | -
Hypoxanthine phosphoribosyltransferase (Hypoxanthine) | Hypoxanthine + 5-Phospho-alpha-D-ribose 1-diphosphate -> IMP + Diphosphate | cytosol | 2.4.2.8 | hpt | -
5'-nucleotidase (IMP) | H2O + IMP -> Inosine + Phosphate | cytosol | 3.1.3.5 | surE | -
Purine-nucleoside phosphorylase (Inosine) | Inosine + Phosphate <-> Hypoxanthine + Alpha-D-Ribose 1-phosphate | cytosol | 2.4.2.15 | BARVI_RS03920 | -
Purine-nucleoside phosphorylase (Guanosine) | Guanosine + Phosphate <-> Guanine + Alpha-D-Ribose 1-phosphate | cytosol | 2.4.2.15 | BARVI_RS03920 | -
Guanine deaminase | Guanine + H+ + H2O -> Ammonium + Xanthine | cytosol | 3.5.4.3 | BARVI_RS05335 | -
Purine-nucleoside phosphorylase (Xanthosine) | Phosphate + Xanthosine <-> Alpha-D-Ribose 1-phosphate + Xanthine | cytosol | 2.4.2.1 | BARVI_RS03920 | -
Pyrimidine-nucleoside phosphorylase (uracil) | Phosphate + Uridine <-> Alpha-D-Ribose 1-phosphate + Uracil | cytosol | 2.4.2.3 | BARVI_RS05265 | -
Uracil phosphoribosyltransferase | 5-Phospho-alpha-D-ribose 1-diphosphate + Uracil -> Diphosphate + UMP | cytosol | 2.4.2.9 | upp | -
5'-nucleotidase (UMP) | H2O + UMP -> Phosphate + Uridine | cytosol | 3.1.3.5 | BARVI_RS06080 or surE or BARVI_RS11215 or BARVI_RS09385 | -
Uridine kinase  ATPUridine | ATP + Uridine -> ADP + H+ + UMP | cytosol | 2.7.1.48 | BARVI_RS07090 or udk | -
UMP kinase | ATP + UMP <-> ADP + UDP | cytosol | 2.7.4.4 | BARVI_RS04485 or cmk or pyrH | -
Uridine kinase (GTP:Uridine) | GTP + Uridine -> GDP + H+ + UMP | cytosol | 2.7.1.48 | BARVI_RS07090 or udk | -
Xanthine dehydrogenase | H2O + Nicotinamide adenine dinucleotide + Xanthine -> H+ + Nicotinamide adenine dinucleotide - reduced + Urate | cytosol | 1.17.1.4 | - | -
Guanine phosphoribosyltransferase | Guanine + 5-Phospho-alpha-D-ribose 1-diphosphate -> GMP + Diphosphate | cytosol | 2.4.2.8 | hpt | -
Guanylate kinase (GMP:ATP) | ATP + GMP <-> ADP + GDP | cytosol | 2.7.4.8 | gmk | -
5'-nucleotidase (GMP) | GMP + H2O -> Guanosine + Phosphate | cytosol | 3.1.3.5 | surE or BARVI_RS09385 | -
Ap4A synthetase | 2 ATP + H+ -> P1,P4-Bis(5'-adenosyl) tetraphosphate + Diphosphate | cytosol | 2.7.7 | lysS | -
Ap4A hydrolase | P1,P4-Bis(5'-adenosyl) tetraphosphate + H2O -> 2 ADP + 2 H+ | cytosol | 3.6.1.41 | - | -
ATP amine hydrolysis (spontaneous) | ATP + H+ + H2O -> ITP + Ammonium | cytosol | 3.5.4.18 | none (spontaneous) | -
Adentylate kinase (ITP) | AMP + ITP <-> ADP + IDP | cytosol | - | BARVI_RS06105 | -
Nucleoside-triphosphatase (ITP) | H2O + ITP -> H+ + IDP + Phosphate | cytosol | 3.6.1.5 | rsgA | -
Nucleoside triphosphate pyrophosphorylase (itp) | H2O + ITP -> H+ + IMP + Diphosphate | cytosol | 3.6.1.8 | mazG or BARVI_RS07370 | -
Cytosine deaminase | Cytosine + H+ + H2O -> Ammonium + Uracil | cytosol | 3.5.4.1 | BARVI_RS09195 | -
Cytidylate kinase (CMP) | ATP + CMP <-> ADP + CDP | cytosol | 2.7.4.25 | BARVI_RS04485 or cmk | -
Ribonucleoside-diphosphate reductase (CDP) | CDP + Reduced thioredoxin -> DCDP + H2O + Oxidized thioredoxin | cytosol | 1.17.4.1 | BARVI_RS00020 or trxA | -
Cytidylate kinase (dCMP) | ATP + DCMP <-> ADP + DCDP | cytosol | 2.7.4.25 | BARVI_RS04485 or cmk | -
GTP diphosphohydrolase | GTP + 2 H2O -> GMP + 2 H+ + 2 Phosphate | cytosol | 3.6.1.5 | BARVI_RS02040 | -
GTP amine hydrolysis (spontaneous) | GTP + H+ + H2O -> Ammonium + XTP | cytosol | - | none (spontaneous) | -
Nucleoside triphosphate pyrophosphorylase (xtp) | H2O + XTP -> H+ + Diphosphate + Xanthosine 5'-phosphate | cytosol | 3.6.1.66 | BARVI_RS07370 | -
5'-nucleotidase (XMP) | H2O + Xanthosine 5'-phosphate -> Phosphate + Xanthosine | cytosol | 3.1.3.5 | surE or BARVI_RS09385 | -
Nucleoside-diphosphate kinase (ATP:UDP) | ATP + UDP <-> ADP + UTP | cytosol | 2.7.4.6 | - | -
Nucleoside triphosphate pyrophosphorylase (utp) | H2O + UTP -> H+ + Diphosphate + UMP | cytosol | 3.6.1.8 | mazG | -
Ribonucleoside triphosphate reductase  UTP | Reduced thioredoxin + UTP -> DUTP + H2O + Oxidized thioredoxin | cytosol | 1.17.4.2 | BARVI_RS07565 | -
DUTP diphosphatase | DUTP + H2O -> DUMP + H+ + Diphosphate | cytosol | 3.6.1.23 | mazG or dut | -
5'-nucleotidase (dUMP) | DUMP + H2O -> Deoxyuridine + Phosphate | cytosol | 3.1.3.89 | BARVI_RS06080 or surE or BARVI_RS11215 or BARVI_RS09385 | -
Deoxyuridine kinase (ATP:Deoxyuridine) | ATP + Deoxyuridine -> ADP + DUMP + H+ | cytosol | 2.7.1.21 | BARVI_RS09810 | -
Thymidylate synthase | DUMP + 5,10-Methylenetetrahydrofolate -> 7,8-Dihydrofolate + DTMP | cytosol | 2.1.1.45 | BARVI_RS08305 | -
DTMP kinase | ATP + DTMP <-> ADP + DTDP | cytosol | 2.7.4.9 | - | -
Nucleoside-diphosphate kinase (ATP:dTDP) | ATP + DTDP <-> ADP + DTTP | cytosol | 2.7.4.6 | - | -
Nucleoside triphosphate pyrophosphorylase (dttp) | DTTP + H2O -> DTMP + H+ + Diphosphate | cytosol | 3.6.1.19 | mazG | -
5'-nucleotidase (dTMP) | DTMP + H2O -> Phosphate + Thymidine | cytosol | 3.1.3.89 | BARVI_RS06080 or surE or BARVI_RS11215 or BARVI_RS09385 | -
Thymidine kinase (ATP:thymidine) | ATP + Thymidine -> ADP + DTMP + H+ | cytosol | 2.7.1.21 | BARVI_RS09810 | -
Uridylate kinase (dUMP) | ATP + DUMP <-> ADP + DUDP | cytosol | 2.7.4.9 | cmk or pyrH | -
Nicotinate-nucleotide adenylyltransferase | ATP + H+ + Nicotinate D-ribonucleotide <-> Deamino-NAD+ + Diphosphate | cytosol | 2.7.7.18 | nadD | -
5'-nucleotidase (CMP) | CMP + H2O -> Cytidine + Phosphate | cytosol | 3.1.3.91 | surE or BARVI_RS09385 | -
Cytidine deaminase | Cytidine + H+ + H2O -> Ammonium + Uridine | cytosol | 3.5.4.5 | BARVI_RS05800 | -
ATP:cytidine 5'-phosphotransferase | ATP + Cytidine -> ADP + CMP + H+ | cytosol | 2.7.1.48 | udk | -
Cytidine kinase (GTP) | Cytidine + GTP -> CMP + GDP + H+ | cytosol | 2.7.1.48 | BARVI_RS07090 or udk | -
5'-nucleotidase (AMP) | AMP + H2O -> Adenosine + Phosphate | cytosol | 3.1.3.5 | surE or BARVI_RS09385 | -
Adenosine kinase | Adenosine + ATP -> ADP + AMP + H+ | cytosol | 2.7.1.74 | BARVI_RS06105 | -
Nucleoside-triphosphatase (GTP) | GTP + H2O -> GDP + H+ + Phosphate | cytosol | 3.6.5.6 | rsgA | -
Nucleoside-triphosphatase (CTP) | CTP + H2O -> CDP + H+ + Phosphate | cytosol | 3.6.1.5 | rsgA | -
Nucleoside triphosphate pyrophosphorylase (gtp) | GTP + H2O -> GMP + H+ + Diphosphate | cytosol | 3.6.1.8 | mazG | -
Nucleoside triphosphate pyrophosphorylase (ctp) | CTP + H2O -> CMP + H+ + Diphosphate | cytosol | 3.6.1.8 | mazG | -
Nucleoside triphosphate pyrophosphorylase (atp) | ATP + H2O -> AMP + H+ + Diphosphate | cytosol | 3.6.1.8 | mazG | -
Ribonucleoside-diphosphate reductase (ADP) | ADP + Reduced thioredoxin -> DADP + H2O + Oxidized thioredoxin | cytosol | 1.17.4.1 | BARVI_RS00020 or trxA | -
Deoxyadenylate kinase | ATP + DAMP <-> ADP + DADP | cytosol | 2.7.4.3 | BARVI_RS06105 or BARVI_RS08510 | -
Ribonucleoside-diphosphate reductase (GDP) | GDP + Reduced thioredoxin -> DGDP + H2O + Oxidized thioredoxin | cytosol | 1.17.4.1 | BARVI_RS00020 or trxA | -
Deoxyguanylate kinase (dGMP:ATP) | ATP + DGMP <-> ADP + DGDP | cytosol | 2.7.4.8 | gmk | -
Ribonucleoside-diphosphate reductase (UDP) | Reduced thioredoxin + UDP -> DUDP + H2O + Oxidized thioredoxin | cytosol | 1.17.4.1 | BARVI_RS00020 or trxA | -
Ribonucleoside triphosphate reductase  ATP | ATP + Reduced thioredoxin -> DATP + H2O + Oxidized thioredoxin | cytosol | 1.17.4.2 | BARVI_RS07565 | -
DATP amine hydrolysis (spontaneous) | DATP + H+ + H2O -> DITP + Ammonium | cytosol | - | none (spontaneous) | -
Nucleoside triphosphate pyrophosphorylase (ditp) | DITP + H2O -> DIMP + H+ + Diphosphate | cytosol | 3.6.1.66 | mazG or BARVI_RS07370 | -
5'-nucleotidase (dIMP) | DIMP + H2O -> Deoxyinosine + Phosphate | cytosol | - | - | -
Nucleoside triphosphate pyrophosphorylase (datp) | DATP + H2O -> DAMP + H+ + Diphosphate | cytosol | 3.6.1.19 | mazG | -
5'-nucleotidase (dAMP) | DAMP + H2O -> Deoxyadenosine + Phosphate | cytosol | 3.1.3.89 | surE or BARVI_RS09385 | -
Ribonucleoside triphosphate reductase  GTP | GTP + Reduced thioredoxin -> DGTP + H2O + Oxidized thioredoxin | cytosol | 1.17.4.2 | BARVI_RS07565 | -
Nucleoside triphosphate pyrophosphorylase (dgtp) | DGTP + H2O -> DGMP + H+ + Diphosphate | cytosol | 3.6.1.19 | mazG | -
5'-nucleotidase (dGMP) | DGMP + H2O -> Deoxyguanosine + Phosphate | cytosol | 3.1.3.89 | surE or BARVI_RS09385 | -
Nucleoside triphosphate tripolyhydrolase | DGTP + H2O -> Deoxyguanosine + Inorganic triphosphate | cytosol | 3.1.5.1 | BARVI_RS07885 | -
Ribonucleoside triphosphate reductase  CTP | CTP + Reduced thioredoxin -> DCTP + H2O + Oxidized thioredoxin | cytosol | 1.17.4.2 | BARVI_RS07565 | -
Nucleoside triphosphate pyrophosphorylase (dctp) | DCTP + H2O -> DCMP + H+ + Diphosphate | cytosol | 3.6.1.65 | mazG | -
5'-nucleotidase (dCMP) | DCMP + H2O -> Deoxycytidine + Phosphate | cytosol | 3.1.3.89 | surE or BARVI_RS09385 | -
Deoxycytidine deaminase | Deoxycytidine + H+ + H2O -> Deoxyuridine + Ammonium | cytosol | 3.5.4.5 | BARVI_RS05800 | -

Genes: BARVI_RS06105, gmk, BARVI_RS10600, BARVI_RS07260, BARVI_RS01035, lysS, BARVI_RS09195, BARVI_RS05800, udk, BARVI_RS07090, BARVI_RS04485, cmk, BARVI_RS08510, BARVI_RS09810, BARVI_RS03920, mazG, dut, BARVI_RS02040, BARVI_RS05335, hpt, nadD, BARVI_RS06080, surE, BARVI_RS11215, BARVI_RS09385, rsgA, BARVI_RS07370, BARVI_RS07885, BARVI_RS05265, BARVI_RS00020, trxA, BARVI_RS07565, BARVI_RS08305, pyrH, upp